Pathway: Peptidoglycan biosynthesis - Corynebacterium glutamicum ATCC 21831
KEGG pathway cgj00550
Organism: Corynebacterium glutamicum ATCC 21831 (Prokaryotes > Bacteria > Actinomycetota > Corynebacterium)
The steps and any description are KEGG's general ones. This genome's genes are matched to them by orthology.
Class: Metabolism > Glycan biosynthesis and metabolism

[Reactions]
UDP-N-acetyl-alpha-D-glucosamine => UDP-N-acetyl-3-(1-carboxyvinyl)-D-glucosamine. Phosphoenolpyruvate + UDP-N-acetyl-alpha-D-glucosamine <=> UDP-N-acetyl-3-(1-carboxyvinyl)-D-glucosamine + Orthophosphate (R00660, EC 2.5.1.7). Catalysed by UDP-N-acetylglucosamine 1-carboxyvinyltransferase: AR0_12285.
UDP-N-acetyl-3-(1-carboxyvinyl)-D-glucosamine => UDP-N-acetylmuramate. UDP-N-acetylmuramate + NAD+ <=> UDP-N-acetyl-3-(1-carboxyvinyl)-D-glucosamine + NADH + H+ (R03191, EC 1.3.1.98). Catalysed by UDP-N-acetylmuramate dehydrogenase: murB (AR0_02540).
UDP-N-acetylmuramate => UDP-N-acetylmuramoyl-L-alanine. ATP + UDP-N-acetylmuramate + L-Alanine <=> ADP + Orthophosphate + UDP-N-acetylmuramoyl-L-alanine (R03193, EC 6.3.2.8). Catalysed by UDP-N-acetylmuramate--alanine ligase: AR0_10235.
UDP-N-acetylmuramoyl-L-alanine => UDP-N-acetylmuramoyl-L-alanyl-D-glutamate. ATP + UDP-N-acetylmuramoyl-L-alanine + D-Glutamate <=> ADP + Orthophosphate + UDP-N-acetylmuramoyl-L-alanyl-D-glutamate (R02783, EC 6.3.2.9). Catalysed by UDP-N-acetylmuramoylalanine--D-glutamate ligase: murD (AR0_10250).
UDP-N-acetylmuramoyl-L-alanyl-gamma-D-glutamyl-L-lysine + D-Alanyl-D-alanine => UDPMurNAc(oyl-L-Ala-D-gamma-Glu-L-Lys-D-Ala-D-Ala). ATP + UDP-N-acetylmuramoyl-L-alanyl-gamma-D-glutamyl-L-lysine + D-Alanyl-D-alanine <=> ADP + Orthophosphate + UDPMurNAc(oyl-L-Ala-D-gamma-Glu-L-Lys-D-Ala-D-Ala) (R04573, EC 6.3.2.10). Catalysed by UDP-N-acetylmuramoyl-tripeptide--D-alanyl-D-alanine ligase: AR0_10260.
UDPMurNAc(oyl-L-Ala-D-gamma-Glu-L-Lys-D-Ala-D-Ala) + di-trans,poly-cis-Undecaprenyl phosphate => MurAc(oyl-L-Ala-D-gamma-Glu-L-Lys-D-Ala-D-Ala)-diphospho-undecaprenol. UDPMurNAc(oyl-L-Ala-D-gamma-Glu-L-Lys-D-Ala-D-Ala) + di-trans,poly-cis-Undecaprenyl phosphate <=> UMP + MurAc(oyl-L-Ala-D-gamma-Glu-L-Lys-D-Ala-D-Ala)-diphospho-undecaprenol (R05629, EC 2.7.8.13). Catalysed by phospho-N-acetylmuramoyl-pentapeptide-transferase: AR0_10255.
MurAc(oyl-L-Ala-D-gamma-Glu-L-Lys-D-Ala-D-Ala)-diphospho-undecaprenol => Undecaprenyl-diphospho-N-acetylmuramoyl-(N-acetylglucosamine)-L-alanyl-gamma-D-glutamyl-L-lysyl-D-alanyl-D-alanine. MurAc(oyl-L-Ala-D-gamma-Glu-L-Lys-D-Ala-D-Ala)-diphospho-undecaprenol + UDP-N-acetyl-alpha-D-glucosamine <=> Undecaprenyl-diphospho-N-acetylmuramoyl-(N-acetylglucosamine)-L-alanyl-gamma-D-glutamyl-L-lysyl-D-alanyl-D-alanine + UDP (R05662, EC 2.4.1.227). Catalysed by UDP-N-acetylglucosamine--N-acetylmuramyl-(pentapeptide) pyrophosphoryl-undecaprenol N-acetylglucosamine transferase: AR0_10240.
Undecaprenyl-diphospho-N-acetylmuramoyl-(N-acetylglucosamine)-L-alanyl-gamma-D-glutamyl-L-lysyl-D-alanyl-D-alanine => Undecaprenyl-diphospho-N-acetylmuramoyl-(N-acetylglucosamine)-L-alanyl-D-isoglutaminyl-L-lysyl-D-alanyl-D-alanine. ATP + Undecaprenyl-diphospho-N-acetylmuramoyl-(N-acetylglucosamine)-L-alanyl-gamma-D-glutamyl-L-lysyl-D-alanyl-D-alanine + Ammonia <=> ADP + Orthophosphate + Undecaprenyl-diphospho-N-acetylmuramoyl-(N-acetylglucosamine)-L-alanyl-D-isoglutaminyl-L-lysyl-D-alanyl-D-alanine (R05030, EC 6.3.5.13). Catalysed by lipid II isoglutaminyl synthase (glutamine-hydrolysing): AR0_01515; lipid II isoglutaminyl synthase (glutamine-hydrolysing): AR0_01520.
UDP-N-acetylmuramoyl-L-alanyl-D-glutamate => UDP-N-acetylmuramoyl-L-alanyl-gamma-D-glutamyl-meso-2,6-diaminopimelate. ATP + UDP-N-acetylmuramoyl-L-alanyl-D-glutamate + meso-2,6-Diaminoheptanedioate <=> ADP + Orthophosphate + UDP-N-acetylmuramoyl-L-alanyl-gamma-D-glutamyl-meso-2,6-diaminopimelate (R02788, EC 6.3.2.13). Catalysed by UDP-N-acetylmuramoyl-L-alanyl-D-glutamate--2,6-diaminopimelate ligase: AR0_10265.
UDP-N-acetylmuramoyl-L-alanyl-gamma-D-glutamyl-meso-2,6-diaminopimelate + D-Alanyl-D-alanine => UDP-N-acetylmuramoyl-L-alanyl-D-glutamyl-6-carboxy-L-lysyl-D-alanyl-D-alanine. ATP + UDP-N-acetylmuramoyl-L-alanyl-gamma-D-glutamyl-meso-2,6-diaminopimelate + D-Alanyl-D-alanine <=> ADP + Orthophosphate + UDP-N-acetylmuramoyl-L-alanyl-D-glutamyl-6-carboxy-L-lysyl-D-alanyl-D-alanine (R04617, EC 6.3.2.10). Catalysed by UDP-N-acetylmuramoyl-tripeptide--D-alanyl-D-alanine ligase: AR0_10260.
UDP-N-acetylmuramoyl-L-alanyl-D-glutamyl-6-carboxy-L-lysyl-D-alanyl-D-alanine + di-trans,poly-cis-Undecaprenyl phosphate => Undecaprenyl-diphospho-N-acetylmuramoyl-L-alanyl-D-glutamyl-meso-2,6-diaminopimeloyl-D-alanyl-D-alanine. UDP-N-acetylmuramoyl-L-alanyl-D-glutamyl-6-carboxy-L-lysyl-D-alanyl-D-alanine + di-trans,poly-cis-Undecaprenyl phosphate <=> UMP + Undecaprenyl-diphospho-N-acetylmuramoyl-L-alanyl-D-glutamyl-meso-2,6-diaminopimeloyl-D-alanyl-D-alanine (R05630, EC 2.7.8.13). Catalysed by phospho-N-acetylmuramoyl-pentapeptide-transferase: AR0_10255.
Undecaprenyl-diphospho-N-acetylmuramoyl-L-alanyl-D-glutamyl-meso-2,6-diaminopimeloyl-D-alanyl-D-alanine => Undecaprenyl-diphospho-N-acetylmuramoyl-(N-acetylglucosamine)-L-alanyl-D-glutamyl-meso-2,6-diaminopimeloyl-D-alanyl-D-alanine. Undecaprenyl-diphospho-N-acetylmuramoyl-L-alanyl-D-glutamyl-meso-2,6-diaminopimeloyl-D-alanyl-D-alanine + UDP-N-acetyl-alpha-D-glucosamine <=> Undecaprenyl-diphospho-N-acetylmuramoyl-(N-acetylglucosamine)-L-alanyl-D-glutamyl-meso-2,6-diaminopimeloyl-D-alanyl-D-alanine + UDP (R05032, EC 2.4.1.227). Catalysed by UDP-N-acetylglucosamine--N-acetylmuramyl-(pentapeptide) pyrophosphoryl-undecaprenol N-acetylglucosamine transferase: AR0_10240.
UDP-N-acetyl-3-(1-carboxyvinyl)-D-glucosamine => UDP-N-acetylmuramate. UDP-N-acetylmuramate + NADP+ <=> UDP-N-acetyl-3-(1-carboxyvinyl)-D-glucosamine + NADPH + H+ (R03192, EC 1.3.1.98). Catalysed by UDP-N-acetylmuramate dehydrogenase: murB.
D-Alanine <=> D-Alanyl-D-alanine. ATP + 2 D-Alanine <=> ADP + Orthophosphate + D-Alanyl-D-alanine (R01150, EC 6.3.2.4). Catalysed by D-alanine-D-alanine ligase: AR0_07115.
trans,trans-Farnesyl diphosphate => di-trans,poly-cis-Undecaprenyl diphosphate. trans,trans-Farnesyl diphosphate + 8 Isopentenyl diphosphate <=> di-trans,poly-cis-Undecaprenyl diphosphate + 8 Diphosphate (R06447, EC 2.5.1.31). Catalysed by undecaprenyl diphosphate synthase: AR0_10915.
di-trans,poly-cis-Undecaprenyl diphosphate => di-trans,poly-cis-Undecaprenyl phosphate. di-trans,poly-cis-Undecaprenyl diphosphate + H2O <=> di-trans,poly-cis-Undecaprenyl phosphate + Orthophosphate (R05627, EC 3.6.1.27). Catalysed by undecaprenyl-diphosphatase: AR0_08115.

[Other genes on the map]
AR0_10270: cell division protein FtsI (penicillin-binding protein 3) [K03587; EC 3.4.16.4]
AR0_00255: penicillin-binding protein A [K05364]
AR0_03990: serine-type D-Ala-D-Ala carboxypeptidase (penicillin-binding protein 5/6) [K07258; EC 3.4.16.4]
AR0_13090: serine-type D-Ala-D-Ala carboxypeptidase/endopeptidase (penicillin-binding protein 4) [K07259; EC 3.4.16.4, 3.4.21.-]
